Naphthalene degradation in Mycolicibacterium vaccae 95051
Subsystem of KBase model GCF_001655245.1, a genome-scale metabolic model of Mycolicibacterium vaccae 95051. It holds 3 reactions and 2 genes.
The model file names no subsystems; reactions are grouped by the subsystem or pathway that their identifiers have in BiGG, VMH, KEGG or MetaCyc, so a group may be only a fragment of its pathway.

- NADH + O2 + 2 H+ + 3-Methylsalicylate → H2O + NAD + CO2 + 3-Methylcatechol in the cytosol. salicylate,NADH:oxygen oxidoreductase (1-hydroxylating,decarboxylating) (EC 1.14.13.1), encoded by MYVA_RS14230 and MYVA_RS14730.
- NADH + O2 + 2 H+ + m-Cresotic acid → H2O + NAD + CO2 + 4-Methylcatechol in the cytosol. salicylate,NADH:oxygen oxidoreductase (1-hydroxylating,decarboxylating) (EC 1.14.13.1), encoded by MYVA_RS14230 and MYVA_RS14730.
- NADH + O2 + 2 H+ + 4-Hydroxymethylsalicylate → H2O + NAD + CO2 + 4-Hydroxymethylcatechol in the cytosol. salicylate,NADH:oxygen oxidoreductase (1-hydroxylating,decarboxylating) (EC 1.14.13.1), encoded by MYVA_RS14730 and MYVA_RS14230.